A KEGG organism pathway
Organism: Carnobacterium sp. PL17GRE32 (Prokaryotes > Bacteria > Bacilli > Carnobacterium)
Genes are placed on KEGG's reference pathway by orthology. The organism may not use every step.

## Reaction sequence 1
1. Dimethylallyl diphosphate + Isopentenyl diphosphate => Geranyl diphosphate. Dimethylallyl diphosphate + Isopentenyl diphosphate <=> Diphosphate + Geranyl diphosphate (R01658, EC 2.5.1.1). Catalysed by geranylgeranyl diphosphate synthase, type II: FPV25_00315.
2. Geranyl diphosphate + Isopentenyl diphosphate => trans,trans-Farnesyl diphosphate. Geranyl diphosphate + Isopentenyl diphosphate <=> Diphosphate + trans,trans-Farnesyl diphosphate (R02003, EC 2.5.1.10). Catalysed by geranylgeranyl diphosphate synthase, type II: FPV25_00315.
3. trans,trans-Farnesyl diphosphate + Isopentenyl diphosphate => Geranylgeranyl diphosphate. trans,trans-Farnesyl diphosphate + Isopentenyl diphosphate <=> Diphosphate + Geranylgeranyl diphosphate (R02061, EC 2.5.1.29). Catalysed by geranylgeranyl diphosphate synthase, type II: FPV25_00315.

## Reaction sequence 2 (genes listed for only part of it)
1. Acetyl-CoA <=> Acetoacetyl-CoA. 2 Acetyl-CoA <=> CoA + Acetoacetyl-CoA (R00238, EC 2.3.1.9). Catalysed by acetyl-CoA C-acetyltransferase: FPV25_00760, FPV25_04360.
2. Acetoacetyl-CoA + Acetyl-CoA => (S)-3-Hydroxy-3-methylglutaryl-CoA. (S)-3-Hydroxy-3-methylglutaryl-CoA + CoA <=> Acetyl-CoA + H2O + Acetoacetyl-CoA (R01978, EC 2.3.3.10). Catalysed by hydroxymethylglutaryl-CoA synthase: FPV25_02140.
3. (S)-3-Hydroxy-3-methylglutaryl-CoA => (R)-Mevalonate. Reaction R02082. No gene is listed for this step.
4. (R)-Mevalonate => (R)-5-Phosphomevalonate. ATP + (R)-Mevalonate <=> ADP + (R)-5-Phosphomevalonate (R02245, EC 2.7.1.36). Catalysed by mevalonate kinase: mvk (FPV25_08955).
5. (R)-5-Phosphomevalonate => (R)-5-Diphosphomevalonate. ATP + (R)-5-Phosphomevalonate <=> ADP + (R)-5-Diphosphomevalonate (R03245, EC 2.7.4.2). Catalysed by phosphomevalonate kinase: FPV25_08945.
6. (R)-5-Diphosphomevalonate => Isopentenyl diphosphate. ATP + (R)-5-Diphosphomevalonate <=> ADP + Orthophosphate + Isopentenyl diphosphate + CO2 (R01121, EC 4.1.1.33). Catalysed by diphosphomevalonate decarboxylase: mvaD (FPV25_08950).
7. Isopentenyl diphosphate <=> Dimethylallyl diphosphate (R01123, EC 5.3.3.2). Catalysed by isopentenyl-diphosphate Delta-isomerase: FPV25_08940.

## Further reactions
* (S)-3-Hydroxy-3-methylglutaryl-CoA <=> (R)-Mevalonate. (R)-Mevalonate + CoA + 2 NAD+ <=> (S)-3-Hydroxy-3-methylglutaryl-CoA + 2 NADH + 2 H+ (R02081, EC 1.1.1.88). Catalysed by hydroxymethylglutaryl-CoA reductase: FPV25_02145.
* 4-(Cytidine 5'-diphospho)-2-C-methyl-D-erythritol => 2-Phospho-4-(cytidine 5'-diphospho)-2-C-methyl-D-erythritol. 4-(Cytidine 5'-diphospho)-2-C-methyl-D-erythritol + ATP <=> 2-Phospho-4-(cytidine 5'-diphospho)-2-C-methyl-D-erythritol + ADP (R05634, EC 2.7.1.148). Catalysed by 4-diphosphocytidyl-2-C-methyl-D-erythritol kinase: FPV25_05245.
* trans,trans-Farnesyl diphosphate => di-trans,poly-cis-Undecaprenyl diphosphate. trans,trans-Farnesyl diphosphate + 8 Isopentenyl diphosphate <=> di-trans,poly-cis-Undecaprenyl diphosphate + 8 Diphosphate (R06447, EC 2.5.1.31). Catalysed by undecaprenyl diphosphate synthase: FPV25_01815.

This pathway is Terpenoid backbone biosynthesis - Carnobacterium sp. PL17GRE32.
KEGG pathway carn00900
Class: Metabolism > Metabolism of terpenoids and polyketides

Terpenoids, also known as isoprenoids, are a large class of natural products consisting of isoprene (C5) units. There are two biosynthetic pathways, the mevalonate pathway and the non-mevalonate pathway or the MEP/DOXP pathway, for the terpenoid building blocks: isopentenyl diphosphate (IPP) and dimethylallyl diphosphate (DMAPP). The action of prenyltransferases then generates higher-order building blocks: geranyl diphosphate (GPP), farsenyl diphosphate (FPP), and geranylgeranyl diphosphate (GGPP), which are the precursors of monoterpenoids (C10), sesquiterpenoids (C15), and diterpenoids (C20), respectively. Condensation of these building blocks gives rise to the precursors of sterols (C30) and carotenoids (C40). The MEP/DOXP pathway is absent in higher animals and fungi, but in green plants the MEP/DOXP and mevalonate pathways co-exist in separate cellular compartments. The MEP/DOXP pathway, operating in the plastids, is responsible for the formation of essential oil monoterpenes and linalyl acetate, some sesquiterpenes, diterpenes, and carotenoids and phytol. The mevalonate pathway, operating in the cytosol, gives rise to triterpenes, sterols, and most sesquiterpenes.

## Modules complete in this genome
* C10-C20 isoprenoid biosynthesis, bacteria (M00364)
